Cardiolipin Biosynthesis CL(i-12:0/17:0/18:2(9Z,11Z)/18:2(9Z,11Z)) (SMP0224658)

Organism: Homo sapiens
Category: Metabolite Pathway / Metabolic

Summary
Cardiolipin (CL) is an important component of the inner mitochondrial membrane where it constitutes about 20% of the total lipid composition. It is essential for the optimal function of numerous enzymes that are involved in mitochondrial energy metabolism (Wikipedia). Cardiolipin biosynthesis occurs mainly in the mitochondria, but there also exists an alternative synthesis route for CDP-diacylglycerol that takes place in the endoplasmic reticulum. This second route may supplement this pathway. All membrane-localized enzymes are coloured dark green in the image. First, dihydroxyacetone phosphate (or glycerone phosphate) from glycolysis is used by the cytosolic enzyme glycerol-3-phosphate dehydrogenase [NAD(+)] to synthesize sn-glycerol 3-phosphate. Second, the mitochondrial outer membrane enzyme glycerol-3-phosphate acyltransferase esterifies an acyl-group to the sn-1 position of sn-glycerol 3-phosphate to form 1-acyl-sn-glycerol 3-phosphate (lysophosphatidic acid or LPA). Third, the enzyme 1-acyl-sn-glycerol-3-phosphate acyltransferase converts LPA into phosphatidic acid (PA or 1,2-diacyl-sn-glycerol 3-phosphate) by esterifying an acyl-group to the sn-2 position of the glycerol backbone. PA is then transferred to the inner mitochondrial membrane to continue cardiolipin synthesis. Fourth, magnesium-dependent phosphatidate cytidylyltransferase catalyzes the conversion of PA into CDP-diacylglycerol. Fifth, CDP-diacylglycerol--glycerol-3-phosphate 3-phosphatidyltransferase synthesizes phosphatidylglycerophosphate (PGP). Sixth, phosphatidylglycerophosphatase and protein-tyrosine phosphatase dephosphorylates PGP to form phosphatidylglycerol (PG). Last, cardiolipin synthase catalyzes the synthesis of cardiolipin by transferring a phosphatidyl group from a second CDP-diacylglycerol to PG. It requires a divalent metal cation cofactor.

Proteins
Glycerol-3-phosphate dehydrogenase [NAD(+)], cytoplasmic (GPD1, P21695); 1-Acyl-sn-glycerol-3-phosphate acyltransferase epsilon (AGPAT5, Q9NUQ2); Phosphatidate cytidylyltransferase 2 (CDS2, O95674); CDP-diacylglycerol--glycerol-3-phosphate 3-phosphatidyltransferase, mitochondrial (PGS1, Q32NB8); Phosphatidylglycerophosphatase and protein-tyrosine phosphatase 1 (PTPMT1, Q8WUK0); Cardiolipin synthase (CRLS1, Q9UJA2); Glycerol-3-phosphate acyltransferase

Genes in the diagram
GPAM

Metabolites
CDP-DG(18:2(9Z,11Z)/18:2(9Z,11Z)); Coenzyme A; Cytidine monophosphate; Cytidine triphosphate; Dihydroxyacetone phosphate; Glycerol 3-phosphate; Heptadecanoyl-CoA; Hydrogen Ion; Isododecanoyl-CoA; LysoPA(i-12:0/0:0); NAD; NADH; PG(16:0/16:0); Phosphate; Pyrophosphate; Water

Reactions among these elements
1. Dihydroxyacetone phosphate + NADH => Glycerol 3-phosphate + NAD; enzyme: Glycerol-3-phosphate dehydrogenase [NAD(+)], cytoplasmic (GPD1)
2. Isododecanoyl-CoA + Glycerol 3-phosphate => Coenzyme A + LysoPA(i-12:0/0:0); enzyme: Glycerol-3-phosphate acyltransferase (GPAM)

References
PMID 16678169, PMID 21173190, PMID 22409430, PMID 18238778, PMID 16460752, PMID 24549054, PMID 7772607, PMID 14702039, PMID 17974005